AGORA 1.03 Pseudomonas monteilii QM: Phenylalanine metabolism
Organism: Pseudomonas monteilii QM
21 reactions and 46 genes.

1. 3-deoxy-D-arabino-heptulosonate 7-phosphate synthetase (DDPA), EC 2.5.1.54
   D-Erythrose 4-phosphate + H2O + Phosphoenolpyruvate -> 2-Dehydro-3-deoxy-D-arabino-heptonate 7-phosphate + phosphate  (cytosol)
   Genes: (g.24403.CDS.4275) and (g.24403.CDS.3407 or g.24403.CDS.4926)

2. 3-dehydroquinate synthase (DHQS), EC 4.2.3.4
   2-Dehydro-3-deoxy-D-arabino-heptonate 7-phosphate -> 3-Dehydroquinate + phosphate  (cytosol)
   Genes: g.24403.CDS.1367

3. 3-dehydroquinate dehydratase, irreversible (DHQTi), EC 4.2.1.10
   3-Dehydroquinate -> 3-Dehydroshikimate + H2O  (cytosol)
   Genes: g.24403.CDS.3393 or g.24403.CDS.4968 or g.24403.CDS.3700

4. 3-Dehydroshikimate hydro-lyase (DHSKDH), EC 4.2.1.118
   3-Dehydroshikimate -> Protocatechuate + H2O  (cytosol)
   Genes: g.24403.CDS.604

5. shikimate dehydrogenase (SHK3Dr), EC 1.1.1.25, 1.1.1.282
   3-Dehydroshikimate + H+ + NADPH <-> NADP+ + Shikimate  (cytosol)
   Genes: ((g.24403.CDS.3067 or g.24403.CDS.3859 or g.24403.CDS.1038)) or ((g.24403.CDS.3435)) or ((g.24403.CDS.295))

6. shikimate kinase (SHKK), EC 2.7.1.71
   ATP + Shikimate -> ADP + H+ + Shikimate 5-phosphate  (cytosol)
   Genes: 1123524.3.peg.1502

7. 3-phosphoshikimate 1-carboxyvinyltransferase (PSCVT), EC 2.5.1.19
   Phosphoenolpyruvate + Shikimate 5-phosphate <-> 5-O-(1-Carboxyvinyl)-3-phosphoshikimate + phosphate  (cytosol)
   Genes: 1123524.3.peg.4287

8. chorismate synthase (CHORS), EC 4.2.3.5
   5-O-(1-Carboxyvinyl)-3-phosphoshikimate -> chorismate + phosphate  (cytosol)
   Genes: 1123524.3.peg.4333

9. chorismate mutase (CHORM), EC 5.4.99.5
   chorismate -> Prephenate  (cytosol)
   Genes: 1123524.3.peg.4286

10. L-arogenate:2-oxoglutarate aminotransferase (LARGNAT)
   L-Arogenate + Oxaloacetate <-> L-aspartate(1-) + Prephenate  (cytosol)
   Genes: 1123524.3.peg.1036 or 1123524.3.peg.13 or 1123524.3.peg.142 or 1123524.3.peg.1708 or 1123524.3.peg.1802 or 1123524.3.peg.2242 or 1123524.3.peg.2320 or 1123524.3.peg.2938 or 1123524.3.peg.3017 or 1123524.3.peg.3072 or 1123524.3.peg.31 or 1123524.3.peg.3485 or 1123524.3.peg.3532 or 1123524.3.peg.4373 or 1123524.3.peg.4428 or 1123524.3.peg.4630 or 1123524.3.peg.4987 or 1123524.3.peg.573

11. prephenate dehydratase (PPNDH), EC 4.2.1.51, 4.2.1.91
   H+ + Prephenate -> CO2 + H2O + keto-phenylpyruvate  (cytosol)
   Genes: 1123524.3.peg.4286

12. Phenylalanine Transaminase (PHETA1), EC 2.6.1.1, 2.6.1.5, 2.6.1.57
   2-Oxoglutarate + L-phenylalanine <-> L-glutamate(1-) + keto-phenylpyruvate  (cytosol)
   Genes: ((g.24403.CDS.3348 or g.24403.CDS.4761)) or ((g.24403.CDS.2063)) or ((g.24403.CDS.4761))

13. Phenylpyruvate:Oxygen Oxidoreductase (Hydroxylating, Decarboxylating) (PPOR), EC 1.13.11.27
   O2 + keto-phenylpyruvate -> 2-Hydroxyphenylacetate + CO2  (cytosol)
   Genes: ((g.24403.CDS.898 or g.24403.CDS.3197)) or ((g.24403.CDS.898 or g.24403.CDS.3197))

14. 2-oxopent-4-enoate hydratase (OP4ENH), EC 4.2.1.80
   H2O + 2-Oxopent-4-enoate -> 4-Hydroxy-2-oxopentanoate  (cytosol)
   Genes: g.24403.CDS.3458

15. Phenylacetate Coenzyme A Ligase (PACCOAL), EC 6.2.1.30
   ATP + CoA + phenylacetate -> AMP + phenylacetyl-CoA(4-) + Diphosphate  (cytosol)
   Genes: g.24403.CDS.4765

16. predicted multicomponent oxygenase/reductase subunit for phenylacetic acid degradation (PHACOAO)
   H2O + O2 + phenylacetyl-CoA(4-) -> cis-dihydrodiol derivative of phenylacetyl-CoA  (cytosol)

17. Beta-ketoadipyl-CoA thiolase (KACOAT2)
   CoA + cis-dihydrodiol derivative of phenylacetyl-CoA + H2O -> Acetyl-CoA + 3-hydroxyadipyl-CoA  (cytosol)

18. L-Phenylalanine,tetrahydrobiopterin:oxygen oxidoreductase (PHE4MO)
   O2 + L-phenylalanine + 5,6,7,8-tetrahydrobiopterin -> 6,7-dihydrobiopterin + H2O + L-tyrosine  (cytosol)
   Genes: g.24403.CDS.706

19. L-Phenylalanine, Tetrahydrobiopterin:Oxygen Oxidoreductase (4-Hydroxylating) (PHETHPTOX2)
   O2 + L-phenylalanine + 5,6,7,8-tetrahydrobiopterin -> 4a-hydroxytetrahydrobiopterin + L-tyrosine  (cytosol)
   Genes: g.24403.CDS.706

20. L-Phenylalanine Carboxy-Lyase (PHYCBOXL), EC 4.1.1.28, 4.1.1.53
   H+ + L-phenylalanine -> CO2 + 2-phenylethanaminium  (cytosol)
   Genes: ((g.24403.CDS.365)) or ((g.24403.CDS.2911))

21. Quinate:pyrroloquinoline-quinone 5-oxidoreductase (QUIDH), EC 1.1.5.8, 1.1.99.25
   Pyrroloquinoline-quinone + Quinate -> 3-Dehydroquinate + Reduced pyrroloquinoline-quinone  (cytosol)
   Genes: g.24403.CDS.3984